Anthocyanin biosynthesis in Limosilactobacillus reuteri
Subsystem of Lactobacillus reuteri strain 103v (Tjmoutinho/Lactobacillus), a genome-scale metabolic model of Limosilactobacillus reuteri. It holds 6 reactions and 1 gene.
The model file names no subsystems; reactions are grouped by the subsystem or pathway that their identifiers have in BiGG, VMH, KEGG or MetaCyc, so a group may be only a fragment of its pathway.

1. hydroxycinnamoyl-CoA:anthocyanidin 3,5-diglucoside 5-O-glucoside-6'''-O-hydroxycinnamoyltransferase, EC 2.3.1.153
   4-Coumaroyl-CoA + Pelargonin <-> CoA + Pelargonidin 3-O-beta-D-glucoside 5-O-(6-coumaroyl-beta-D-glucoside)  (cytosol)
   Genes: 1598_._344_._peg_._2062

2. hydroxycinnamoyl-CoA:anthocyanidin 3,5-diglucoside 5-O-glucoside-6'''-O-hydroxycinnamoyltransferase, EC 2.3.1.153
   Caffeoyl-CoA + Cyanin <-> CoA + Cyanidin 3-glucoside 5-caffeoylglucoside  (cytosol)
   Genes: 1598_._344_._peg_._2062

3. hydroxycinnamoyl-CoA:anthocyanidin 3,5-diglucoside 5-O-glucoside-6'''-O-hydroxycinnamoyltransferase, EC 2.3.1.153
   Caffeoyl-CoA + Delphin <-> CoA + Delphinidin 3-glucoside 5-caffoyl-glucoside  (cytosol)
   Genes: 1598_._344_._peg_._2062

4. hydroxycinnamoyl-CoA:anthocyanidin 3,5-diglucoside 5-O-glucoside-6'''-O-hydroxycinnamoyltransferase, EC 2.3.1.153
   4-Coumaroyl-CoA + Delphin <-> CoA + Delphinidin 3-O-beta-D-glucoside 5-O-(6-coumaroyl-beta-D-glucoside)  (cytosol)
   Genes: 1598_._344_._peg_._2062

5. hydroxycinnamoyl-CoA:anthocyanidin 3,5-diglucoside 5-O-glucoside-6'''-O-hydroxycinnamoyltransferase, EC 2.3.1.153
   Caffeoyl-CoA + Pelargonin <-> CoA + Pelargonidin 3-glucoside 5-caffeoylglucoside  (cytosol)
   Genes: 1598_._344_._peg_._2062

6. hydroxycinnamoyl-CoA:anthocyanidin 3,5-diglucoside 5-O-glucoside-6'''-O-hydroxycinnamoyltransferase, EC 2.3.1.153
   4-Coumaroyl-CoA + Cyanin <-> CoA + Cyanidin 3-O-beta-D-glucoside 5-O-(6-coumaroyl-beta-D-glucoside)  (cytosol)
   Genes: 1598_._344_._peg_._2062